A KEGG organism pathway
Organism: Mycobacterium tuberculosis KZN 1435 (Prokaryotes > Bacteria > Actinomycetota > Mycobacterium)
Genes are placed on KEGG's reference pathway by orthology. The organism may not use every step.

[Reactions]
- 5-Carboxy-2-pentenoyl-CoA => (3S)-3-Hydroxyadipyl-CoA. 5-Carboxy-2-pentenoyl-CoA + H2O <=> (3S)-3-Hydroxyadipyl-CoA (R06942, EC 4.2.1.17). Catalysed by enoyl-CoA hydratase: TBMG_00930, TBMG_01488, TBMG_02510, TBMG_02917; 3-hydroxyacyl-CoA dehydrogenase / enoyl-CoA hydratase / 3-hydroxybutyryl-CoA epimerase: TBMG_03130.
- (3S)-3-Hydroxyadipyl-CoA => 3-Oxoadipyl-CoA. (3S)-3-Hydroxyadipyl-CoA + NAD+ <=> 3-Oxoadipyl-CoA + NADH + H+ (R06941, EC 1.1.1.35). Catalysed by 3-hydroxyacyl-CoA dehydrogenase / enoyl-CoA hydratase / 3-hydroxybutyryl-CoA epimerase: TBMG_03130.
- Cyclohexane => Cyclohexanol. Cyclohexane + Oxygen + NADH + H+ <=> Cyclohexanol + NAD+ + H2O (R06945, EC 1.14.15.3). Catalysed by alkane 1-monooxygenase: TBMG_03300.

Name of this pathway: Caprolactam degradation - Mycobacterium tuberculosis KZN 1435
KEGG pathway mtb00930
Class: Metabolism > Xenobiotics biodegradation and metabolism
